Cardiolipin Biosynthesis CL(i-14:0/i-17:0/i-13:0/a-13:0)[rac] (PW549946)

Organism: Mus musculus
Category: Metabolic
Propagated by homology from PW477261

Description
Cardiolipin (CL) is an important component of the inner mitochondrial membrane where it constitutes about 20% of the total lipid composition. It is essential for the optimal function of numerous enzymes that are involved in mitochondrial energy metabolism (Wikipedia). Cardiolipin biosynthesis occurs mainly in the mitochondria, but there also exists an alternative synthesis route for CDP-diacylglycerol that takes place in the endoplasmic reticulum. This second route may supplement this pathway. All membrane-localized enzymes are coloured dark green in the image. First, dihydroxyacetone phosphate (or glycerone phosphate) from glycolysis is used by the cytosolic enzyme glycerol-3-phosphate dehydrogenase [NAD(+)] to synthesize sn-glycerol 3-phosphate. Second, the mitochondrial outer membrane enzyme glycerol-3-phosphate acyltransferase esterifies an acyl-group to the sn-1 position of sn-glycerol 3-phosphate to form 1-acyl-sn-glycerol 3-phosphate (lysophosphatidic acid or LPA). Third, the enzyme 1-acyl-sn-glycerol-3-phosphate acyltransferase converts LPA into phosphatidic acid (PA or 1,2-diacyl-sn-glycerol 3-phosphate) by esterifying an acyl-group to the sn-2 position of the glycerol backbone. PA is then transferred to the inner mitochondrial membrane to continue cardiolipin synthesis. Fourth, magnesium-dependent phosphatidate cytidylyltransferase catalyzes the conversion of PA into CDP-diacylglycerol. Fifth, CDP-diacylglycerol--glycerol-3-phosphate 3-phosphatidyltransferase synthesizes phosphatidylglycerophosphate (PGP). Sixth, phosphatidylglycerophosphatase and protein-tyrosine phosphatase dephosphorylates PGP to form phosphatidylglycerol (PG). Last, cardiolipin synthase catalyzes the synthesis of cardiolipin by transferring a phosphatidyl group from a second CDP-diacylglycerol to PG. It requires a divalent metal cation cofactor.

Proteins
Glycerol-3-phosphate dehydrogenase [NAD(+)], cytoplasmic (Gpd1, P13707); Glycerol-3-phosphate dehydrogenase [NAD(+)], cytoplasmic (Gpd1, Q5DTS5); 1-Acyl-sn-glycerol-3-phosphate acyltransferase epsilon (Agpat5, Q9D1E8); 1-acyl-sn-glycerol-3-phosphate acyltransferase epsilon (Agpat5, Q8CGN6); Phosphatidate cytidylyltransferase 2 (Cds2, Q99L43); Phosphatidate cytidylyltransferase 2 (Cds2, Q6NSU1); CDP-diacylglycerol--glycerol-3-phosphate 3-phosphatidyltransferase, mitochondrial (Pgs1, Q8BHF7); CDP-diacylglycerol--glycerol-3-phosphate 3-phosphatidyltransferase, mitochondrial (Pgs1, Q8R4R7); Phosphatidylglycerophosphatase and protein-tyrosine phosphatase 1 (Ptpmt1, Q66GT5); Phosphatidylglycerophosphatase and protein-tyrosine phosphatase 1 (Ptpmt1, Q9D622); Glycerol-3-phosphate acyltransferase; Cardiolipin synthase

Genes in the diagram
Gpam, Crls1

Metabolites
CDP-DG(i-13:0/a-13:0); CDP-DG(i-14:0/i-17:0); Coenzyme A; Cytidine monophosphate; Cytidine triphosphate; Dihydroxyacetone phosphate; Glycerol 3-phosphate; Hydrogen Ion; Isoheptadecanoyl-CoA; Isotetradecanoyl-CoA; LysoPA(i-14:0/0:0); NAD; NADH; PA(i-14:0/i-17:0); PG(16:0/16:0); PGP(i-14:0/i-17:0); Phosphate; Pyrophosphate; Water

Reactions among these elements
1. Dihydroxyacetone phosphate + NADH => Glycerol 3-phosphate + NAD; catalyst: Glycerol-3-phosphate dehydrogenase [NAD(+)], cytoplasmic (Gpd1)
2. Isotetradecanoyl-CoA + Glycerol 3-phosphate => Coenzyme A + LysoPA(i-14:0/0:0); catalyst: Glycerol-3-phosphate acyltransferase
3. LysoPA(i-14:0/0:0) + Isoheptadecanoyl-CoA => PA(i-14:0/i-17:0) + Coenzyme A; catalyst: 1-Acyl-sn-glycerol-3-phosphate acyltransferase epsilon
4. Cytidine triphosphate + PA(i-14:0/i-17:0) => Pyrophosphate + CDP-DG(i-14:0/i-17:0); catalyst: Phosphatidate cytidylyltransferase 2
5. CDP-DG(i-14:0/i-17:0) + Glycerol 3-phosphate => PGP(i-14:0/i-17:0) + Cytidine monophosphate; catalyst: CDP-diacylglycerol--glycerol-3-phosphate 3-phosphatidyltransferase, mitochondrial